A KEGG organism pathway
Organism: Helicobacter pylori UM037 (Prokaryotes > Bacteria > Campylobacterota > Helicobacter)
Derived from the reference map by orthology, which does not show that the pathway is active here.

[Reaction sequence 1]
(1) L-Glutamate => L-Glutamyl-tRNA(Glu). tRNA(Glu) + L-Glutamate + ATP <=> L-Glutamyl-tRNA(Glu) + Diphosphate + AMP (R05578, EC 6.1.1.17). Catalysed by glutamyl-tRNA synthetase: K750_03845, K750_05525.
(2) L-Glutamyl-tRNA(Glu) => (S)-4-Amino-5-oxopentanoate. L-Glutamyl-tRNA(Glu) + NADPH + H+ <=> (S)-4-Amino-5-oxopentanoate + tRNA(Glu) + NADP+ (R04109, EC 1.2.1.70). Catalysed by glutamyl-tRNA reductase: K750_07305.
(3) (S)-4-Amino-5-oxopentanoate => 5-Aminolevulinate. 5-Aminolevulinate <=> (S)-4-Amino-5-oxopentanoate (R02272, EC 5.4.3.8). Catalysed by glutamate-1-semialdehyde 2,1-aminomutase: K750_03105.
(4) 5-Aminolevulinate => Porphobilinogen. 2 5-Aminolevulinate <=> Porphobilinogen + 2 H2O (R00036, EC 4.2.1.24). Catalysed by porphobilinogen synthase: K750_07725.
(5) Porphobilinogen => Hydroxymethylbilane. 4 Porphobilinogen + H2O <=> Hydroxymethylbilane + 4 Ammonia (R00084, EC 2.5.1.61). Catalysed by hydroxymethylbilane synthase: hemC (K750_07315).
(6) Hydroxymethylbilane => Uroporphyrinogen III. Hydroxymethylbilane <=> Uroporphyrinogen III + H2O (R03165, EC 4.2.1.75). Catalysed by uroporphyrinogen-III synthase: K750_02335.
(7) Uroporphyrinogen III => Coproporphyrinogen III. Uroporphyrinogen III <=> Coproporphyrinogen III + 4 CO2 (R03197, EC 4.1.1.37). Catalysed by uroporphyrinogen decarboxylase: K750_05310.
(8) Coproporphyrinogen III => Protoporphyrinogen IX. Coproporphyrinogen III + 2 S-Adenosyl-L-methionine <=> Protoporphyrinogen IX + 2 CO2 + 2 L-Methionine + 2 5'-Deoxyadenosine (R06895, EC 1.3.98.3). Catalysed by oxygen-independent coproporphyrinogen III oxidase: K750_05640.
(9) Protoporphyrinogen IX => Protoporphyrin. Protoporphyrinogen IX + 3 Acceptor <=> Protoporphyrin + 3 Reduced acceptor (R12605, EC 1.3.99.-). Catalysed by protoporphyrinogen IX oxidase: K750_00905.
(10) Protoporphyrin => Heme. Protoporphyrin + Fe2+ <=> Heme + 2 H+ (R00310, EC 4.98.1.1). Catalysed by protoporphyrin/coproporphyrin ferrochelatase: K750_06965.

[Further reactions]
* Coproporphyrin III => Fe-coproporphyrin III. Fe-coproporphyrin III + 2 H+ <=> Coproporphyrin III + Fe2+ (R11329, EC 4.99.1.9). Catalysed by protoporphyrin/coproporphyrin ferrochelatase: K750_06965.
* Uroporphyrinogen I => Coproporphyrinogen I. Uroporphyrinogen I <=> Coproporphyrinogen I + 4 CO2 (R04972, EC 4.1.1.37). Catalysed by uroporphyrinogen decarboxylase: K750_05310.
* Heme => Biliverdin-IX-delta + Fe2+. Heme + 3 Reduced acceptor + 3 Oxygen <=> Biliverdin-IX-delta + CO + Fe2+ + 3 Acceptor + 3 H2O (R11816, EC 1.14.99.58). Catalysed by heme oxygenase (biliverdin-IX-beta and delta-forming): K750_03170.
* Heme => Biliverdin-IX-beta + Fe2+. Heme + 3 Reduced acceptor + 3 Oxygen <=> Biliverdin-IX-beta + CO + Fe2+ + 3 Acceptor + 3 H2O (R11817, EC 1.14.99.58). Catalysed by heme oxygenase (biliverdin-IX-beta and delta-forming): K750_03170.

Name of this pathway: Porphyrin metabolism - Helicobacter pylori UM037
KEGG pathway hpyi00860
Class: Metabolism > Metabolism of cofactors and vitamins

[Modules complete in this genome]
* Heme biosynthesis, plants and bacteria, glutamate => heme (M00121)
